Gut microbiome atlas model msp_0178: Reactions with no subsystem (part 2 of 3)
Organism: Ruminococcus sp. A254.MGS-254 & CAG:254 (metagenomic species pangenome msp_0178)
477 reactions.

reaction | equation | compartment | EC | gene rule | PMID
rxn90002 | H+ + 3-Phosphoglycerate + dGTP <-> 1,3-Bisphospho-D-glycerate + dGDP | cytosol | 2.7.2.3 | - | -
mevalonate kinase (ctp) | CTP + Mevalonic acid -> CDP + 5-phosphomevalonate | cytosol | 2.7.1.36 | - | -
phosphopantothenate-cysteine ligase | CTP + L-Cysteine + 4-phosphopantothenate -> Phosphate + H+ + CDP + (R)-4'-Phosphopantothenoyl-L-cysteine | cytosol | 6.3.2.5 | - | -
D-Mannose-6-phosphate ketol-isomerase | D-mannose-6-phosphate <-> D-fructose-6-phosphate | cytosol | 5.3.1.8 | - | -
Glycerophosphodiester glycerophosphohydrolase | H2O + Glycerophosphodiester -> Alcohol + Glycerol-3-phosphate | cytosol | 3.1.4.46 | - | -
glycerol-3-phosphate acyltransferase (C12:0) | Glycerol-3-phosphate + Dodecanoyl-ACP -> ACP + 1-dodecanoyl-sn-glycerol 3-phosphate | cytosol | 2.3.1.15 | - | -
tetradecanoyl-ACP:[acyl-carrier-protein] transferase | CoA + Myristoyl-ACP <-> Myristoyl-CoA + ACP | cytosol | 2.3.1.1 | - | -
myristoyl-glycerol-3-phosphate O-acyltransferase | Glycerol-3-phosphate + Myristoyl-CoA -> CoA + 1-tetradecanoyl-sn-glycerol 3-phosphate | cytosol | 2.3.1.15 | - | -
1-tetradecanoyl-sn-glycerol 3-phosphate O-acyltransferase (n-C14:0) | Myristoyl-ACP + 1-tetradecanoyl-sn-glycerol 3-phosphate -> ACP + 1,2-ditetradecanoyl-sn-glycerol 3-phosphate | cytosol | 2.3.1.51 | - | -
1-tetradec-7-enoyl-sn-glycerol 3-phosphate O-acyltransferase (n-C14:1) | Tetradecenoyl-ACP + 1-tetradec-7-enoyl-sn-glycerol 3-phosphate <-> ACP + 1,2-ditetradec-7-enoyl-sn-glycerol 3-phosphate | cytosol | 2.3.1.51 | - | -
1-octadec-7-enoyl-sn-glycerol 3-phosphate O-acyltransferase (n-C18:1) | Octadecenoyl-ACP + 1-octadec-11-enoyl-sn-glycerol 3-phosphate <-> ACP + 1,2-dioctadec-11-enoyl-sn-glycerol 3-phosphate | cytosol | 2.3.1.51 | - | -
glycerol-3-phosphate acyltransferase (C14:1) | Glycerol-3-phosphate + Tetradecenoyl-ACP <-> ACP + 1-tetradec-7-enoyl-sn-glycerol 3-phosphate | cytosol | 2.3.1.15 | - | -
glycerol-3-phosphate acyltransferase (C18:1) | Glycerol-3-phosphate + Octadecenoyl-ACP <-> ACP + 1-octadec-11-enoyl-sn-glycerol 3-phosphate | cytosol | 2.3.1.15 | - | -
b-ketoacyl synthetase (Iso-C13:0) | 6 NADPH + 9 H+ + 3 Malonyl-acyl-carrierprotein- + Iso-C7:0 ACP <-> 3 H2O + 6 NADP + 3 CO2 + 3 ACP + Iso-C13:0 ACP | cytosol | 2.3.1.41 | - | -
b-ketoacyl synthetase (Iso-C14:0) | 8 NADPH + 12 H+ + 4 Malonyl-acyl-carrierprotein- + Iso-C6:0 ACP <-> 4 H2O + 8 NADP + 4 CO2 + 4 ACP + Iso-C14:0 ACP | cytosol | 2.3.1.41 | - | -
b-ketoacyl synthetase (Iso-C15:0) | 8 NADPH + 12 H+ + 4 Malonyl-acyl-carrierprotein- + Iso-C7:0 ACP <-> 4 H2O + 8 NADP + 4 CO2 + 4 ACP + iso-C15:0 ACP | cytosol | 2.3.1.41 | - | -
b-ketoacyl synthetase (C15:0) | 10 NADPH + 15 H+ + 5 Malonyl-acyl-carrierprotein- + Fatty Acid (n-C5:0 ACP) <-> 5 H2O + 10 NADP + 5 CO2 + 5 ACP + pentadecanoyl-ACP (n-C15:0ACP) | cytosol | 2.3.1.41 | - | -
b-ketoacyl synthetase (Iso-C16:0) | 10 NADPH + 15 H+ + 5 Malonyl-acyl-carrierprotein- + Iso-C6:0 ACP <-> 5 H2O + 10 NADP + 5 CO2 + 5 ACP + Iso-C16:0 ACP | cytosol | 2.3.1.41 | - | -
b-ketoacyl synthetase (Iso-C17:0) | 10 NADPH + 15 H+ + 5 Malonyl-acyl-carrierprotein- + Iso-C7:0 ACP <-> 5 H2O + 10 NADP + 5 CO2 + 5 ACP + Iso-C17:0 ACP | cytosol | 2.3.1.41 | - | -
b-ketoacyl synthetase (C17:0) | 12 NADPH + 18 H+ + 6 Malonyl-acyl-carrierprotein- + Fatty Acid (n-C5:0 ACP) <-> 6 H2O + 12 NADP + 6 CO2 + 6 ACP + heptadecanoyl-ACP (n-C17:0ACP) | cytosol | 2.3.1.41 | - | -
Lysophospholipase L1 (2-acylglycerophosphotidate, n-C18:1) (periplasm) | H2O + 1-octadec-11-enoyl-sn-glycerol 3-phosphate -> H+ + Glycerol-3-phosphate + octadecenoate | cytosol | 3.1.1.5 | - | -
glycerol-3-phosphate acyltransferase (C14:0) | Glycerol-3-phosphate + Myristoyl-ACP -> ACP + 1-tetradecanoyl-sn-glycerol 3-phosphate | cytosol | 2.3.1.15 | - | -
Lysophospholipase L1 (2-acylglycerophosphotidate, n-C14:0) (periplasm) | H2O + 1-tetradecanoyl-sn-glycerol 3-phosphate -> H+ + Glycerol-3-phosphate + Myristic acid | cytosol | 3.1.1.5 | - | -
glycerol-3-phosphate acyltransferase (C16:0) | Glycerol-3-phosphate + Palmitoyl-ACP -> ACP + 1-hexadecanoyl-sn-glycerol 3-phosphate | cytosol | 2.3.1.15 | - | -
1-hexadecanoyl-sn-glycerol 3-phosphate O-acyltransferase (n-C16:0) | Palmitoyl-ACP + 1-hexadecanoyl-sn-glycerol 3-phosphate -> ACP + 1,2-dihexadecanoyl-sn-glycerol 3-phosphate | cytosol | 2.3.1.51 | - | -
Lysophospholipase L1 (2-acylglycerophosphotidate, n-C16:0) (periplasm) | H2O + 1-hexadecanoyl-sn-glycerol 3-phosphate -> H+ + Glycerol-3-phosphate + Palmitate | cytosol | 3.1.1.5 | - | -
glycerol-3-phosphate acyltransferase (C16:1) | Glycerol-3-phosphate + Hexadecenoyl-ACP -> ACP + 1-hexadec-9-enoyl-sn-glycerol 3-phosphate | cytosol | 2.3.1.15 | - | -
1-hexadec-7-enoyl-sn-glycerol 3-phosphate O-acyltransferase (n-C16:1) | Hexadecenoyl-ACP + 1-hexadec-9-enoyl-sn-glycerol 3-phosphate -> ACP + 1,2-dihexadec-9-enoyl-sn-glycerol 3-phosphate | cytosol | 2.3.1.51 | - | -
Lysophospholipase L1 (2-acylglycerophosphotidate, n-C16:1) (periplasm) | H2O + 1-hexadec-9-enoyl-sn-glycerol 3-phosphate -> H+ + Glycerol-3-phosphate + hexadecenoate | cytosol | 3.1.1.5 | - | -
glycerol-3-phosphate acyltransferase (C18:0) | Glycerol-3-phosphate + Octadecanoyl-ACP -> ACP + 1-octadecanoyl-sn-glycerol 3-phosphate | cytosol | 2.3.1.15 | - | -
1-octadecanoyl-sn-glycerol 3-phosphate O-acyltransferase (n-C18:0) | Octadecanoyl-ACP + 1-octadecanoyl-sn-glycerol 3-phosphate -> ACP + 1,2-dioctadecanoyl-sn-glycerol 3-phosphate | cytosol | 2.3.1.51 | - | -
Lysophospholipase L1 (2-acylglycerophosphotidate, n-C18:0) (periplasm) | H2O + 1-octadecanoyl-sn-glycerol 3-phosphate -> H+ + Glycerol-3-phosphate + ocdca | cytosol | 3.1.1.5 | - | -
palmitoyl-glycerol-3-phosphate O-acyltransferase | Glycerol-3-phosphate + Palmitoyl-CoA -> CoA + 1-hexadecanoyl-sn-glycerol 3-phosphate | cytosol | 2.3.1.15 | - | -
palmitoyl-1-acylglycerol-3-phosphate O-acyltransferase | Palmitoyl-CoA + 1-hexadecanoyl-sn-glycerol 3-phosphate -> CoA + 1,2-dihexadecanoyl-sn-glycerol 3-phosphate | cytosol | 2.3.1.51 | - | -
myristoyl-1-acylglycerol-3-phosphate O-acyltransferase | Myristoyl-CoA + 1-tetradecanoyl-sn-glycerol 3-phosphate -> CoA + 1,2-ditetradecanoyl-sn-glycerol 3-phosphate | cytosol | 2.3.1.51 | - | -
Lysophospholipase L1 (2-acylglycerophosphotidate, n-C14:1) (periplasm) | H2O + 1-tetradec-7-enoyl-sn-glycerol 3-phosphate -> H+ + Glycerol-3-phosphate + tetradecenoate | cytosol | 3.1.1.5 | - | -
fatty-acid-CoA ligase (tetradecenoate transport via vectoral Co-A coupling) | ATP + CoA + H+ + tetradecenoate -> PPi + AMP + Tetradecenoyl-CoA | cytosol | 6.2.1.3 | - | -
1-tetradecanoyl-sn-glycerol 3-phosphate O-acyltransferase (n-C12:0) | Dodecanoyl-ACP + 1-dodecanoyl-sn-glycerol 3-phosphate -> ACP + 1,2-didodecanoyl-sn-glycerol 3-phosphate | cytosol | 2.3.1.51 | - | -
Lysophospholipase L1 (2-acylglycerophosphotidate, n-C12:0) (periplasm) | H2O + 1-dodecanoyl-sn-glycerol 3-phosphate -> H+ + Glycerol-3-phosphate + ddca | cytosol | 3.1.1.5 | - | -
fatty-acid-CoA ligase (dodecanoate transport via vectoral Co-A coupling) | ATP + CoA + H+ + ddca -> PPi + AMP + Lauroyl-CoA | cytosol | 6.2.1.3 | - | -
Dethiobiotin:sulfur sulfurtransferase | 2 S + Dethiobiotin -> BIOT + H2S | cytosol | 2.8.1.6 | - | -
Biotin:apo-[acetyl-CoA:carbondioxide ligase (ADP-forming)] ligase | ATP + H+ + BIOT + Apo-[acetyl-CoA carboxylase] -> PPi + AMP + Holo-[acetyl-CoA carboxylase] | cytosol | 6.3.4.15 | - | -
D-Galactose:NAD+ 1-oxidoreductase | NADH + Dulcose -> NAD + 3 H+ + Galactose | cytosol | 1.1.1.21 | - | -
aldose-1-epimerase | beta D-Galactose <-> Galactose | cytosol | 5.1.3.3 | - | -
D-Galactose:NADP+ 1-oxidoreductase | NADPH + Dulcose -> NADP + 3 H+ + Galactose | cytosol | 1.1.1.21 | - | -
sn-Glycero-3-phospho-1-inositol glycerophosphohydrolase | H2O + sn-glycero-3-Phospho-1-inositol -> Glycerol-3-phosphate + L-Inositol | cytosol | 3.1.4.44, 3.1.4.46 | - | -
5-Methyltetrahyfrofolate:(acceptor) oxidoreductase | 5-10-Methylenetetrahydrofolate + FADH2 <-> FAD + 5-Methyltetrahydrofolate | cytosol | 1.5.1.20, 1.7.99.5 | - | -
Phenol sulfate sulfohydrolase | H2O + Arylsulfate -> Sulfate + H+ + Phenol | cytosol | 3.1.6.1 | - | -
Sulfate adenyltransferase | H2O + ATP + GTP + Sulfate -> Phosphate + PPi + GDP + APS | cytosol | 2.7.7.4 | - | -
APSPTi | APS + trdrd -> AMP + Sulfite + trdox | cytosol | 1.8.4.10 | - | -
L-methionine:thioredoxin-disulfide S-oxidoreductase [L-methionine | H2O + L-Methionine + trdox <-> trdrd + L-Methionine (R)-S-oxide | cytosol | 1.8.4.14 | - | -
cysteine synthase (Thiosulfate) | H2S2O3 + O-Acetyl-L-serine + trdrd -> Acetate + Sulfite + L-Cysteine + trdox | cytosol | 4.2.99.8, 2.5.1.47, 2.5.1.49 | - | -
O-Succinyl-L-homoserine succinate-lyase (adding cysteine) | Succinate + Cystathionine <-> L-Cysteine + O-Succinyl-L-homoserine | cytosol | 2.5.1.48, 4.2.99.9 | - | -
thiazole phosphate synthesis (xylulose 5-phosphate), yeast-specific | Glycine + H+ + L-Cysteine + D-Xylulose5-phosphate + O-Acetyl-L-homoserine -> 3 H2O + CO2 + NH3 + Pyruvate + Acetate + GABA + 4-Methyl-5--2-phosphoethyl-thiazole | cytosol | - | - | -
2'-Deoxyribonucleoside diphosphate:oxidized-thioredoxin | trdrd + Ribonucleoside diphosphate -> H2O + 2'-Deoxyribonucleoside diphosphate + trdox | cytosol | 1.17.4.1 | - | -
2'-Deoxyribonucleoside triphosphate:oxydized-thioredoxin | Ribonucleoside triphosphate + trdrd -> H2O + 2'-Deoxyribonucleoside triphosphate + trdox | cytosol | 1.17.4.2 | - | -
S-(5-deoxy-D-ribos-5-yl)-L-homocysteine homocysteine-lyase | H2O + S-Ribosylhomocysteine -> D-Ribose + Homocysteine | cytosol | 4.4.1.21 | - | -
citrate hydro-lyase | Citrate <-> Isocitrate | cytosol | 4.2.1.3 | - | -
Cellobiose 2-epimerase | CELB <-> D-Glucosyl-D-mannose | cytosol | 5.1.3.11 | - | -
Lactose 6-phosphate galactohydrolase | H2O + Lactose-6-phosphate -> Phosphate + H+ + LACT | cytosol | 3.2.1.23 | - | -
Lactose galactohydrolase | H2O + LACT -> D-Glucose + Galactose | cytosol | 3.2.1.108, 3.2.1.23 | - | -
xylose isomerase | D-Glucose <-> D-Fructose | cytosol | 5.3.1.5 | - | -
ATP:D-fructose 6-phosphotransferase | ATP + D-Fructose -> ADP + D-fructose-6-phosphate | cytosol | 2.7.1.1, 2.7.1.4 | - | -
Amylomaltase (maltohexaose) | Maltose + Maltohexaose <-> D-Glucose + Maltoheptaose | cytosol | 2.4.1.25 | - | -
Glucokinase | ATP + D-Glucose -> ADP + beta-D-Glucose 6-phosphate | cytosol | 2.7.1.2 | - | -
beta-glucosidase (methyl-alpha-D-glucoside) | H2O + alpha-Methyl-D-glucoside <-> D-Glucose + Methanol | cytosol | 3.2.1.21 | - | -
beta-glucosidase | H2O + beta-Methylglucoside <-> D-Glucose + Methanol | cytosol | 3.2.1.21 | - | -
Protein-L-glutamate-O4-methyl-ester acylhydrolase | H2O + Protein glutamate methyl ester <-> H+ + Methanol + Protein glutamate | cytosol | 3.1.1.61 | - | -
S-Adenosyl-L-methionine:protein-L-glutamate O-methyltransferase | S-Adenosyl-L-methionine + Protein glutamate -> S-Adenosyl-homocysteine + Protein glutamate methyl ester | cytosol | 2.1.1.80 | - | -
S-Adenosyl-L-methionine:uroporphyrin-III C-methyltransferase | 2 S-Adenosyl-L-methionine + 2 H+ + Uroporphyrin III <-> 2 S-Adenosyl-homocysteine + Sirohydrochlorin | cytosol | 2.1.1.107 | - | -
S-adenosyl-L-methionine:cobalt-factor-II C20-methyltransferase | S-Adenosyl-L-methionine + Cobalt-precorrin 2 <-> S-Adenosyl-homocysteine + H+ + Cobalt-precorrin 3 | cytosol | 2.1.1.151 | - | -
uroporphyrinogen methyltransferase | 2 S-Adenosyl-L-methionine + UroporphyrinogenIII <-> 2 S-Adenosyl-homocysteine + 4 H+ + Sirohydrochlorin | cytosol | 2.1.1.107 | - | -
sirohydrochlorin ferrochelatase | Fe2+ + Sirohydrochlorin <-> 2 H+ + Siroheme | cytosol | - | - | -
Dihydrolipoamide:NAD+ oxidoreductase | NAD + Dihydrolipoamide <-> NADH + H+ + Lipoamide | cytosol | 1.8.1.4 | - | -
N-Acyl-O-acetylneuraminate O-acetylesterase | H2O + N-Acetyl-O-acetylneuraminate -> Acetate + H+ + Neu5Ac | cytosol | 3.1.1.53 | - | -
3-Hydroxy-2-methylpropanoate:NAD+ oxidoreductase | NADH + H+ + 3-Oxo-2-methylpropanoate -> NAD + 3-Hydroxyisobutyrate | cytosol | 1.1.1.31, 1.1.1.35 | - | -
Pyrimidine-5'-nucleotide phosphoribo(deoxyribo)hydrolase | H2O + Pyrimidine 5'-nucleotide -> 3 H+ + ribose-5-phosphate + Pyrimidine | cytosol | 3.2.2.10 | - | -
ATP:streptomycin 3''-adenylyltransferase | ATP + Streptomycin -> PPi + 3''-Adenylylstreptomycin | cytosol | 2.7.7.47 | - | -
Purine nucleoside:orthophosphate ribosyltransferase | Phosphate + H+ + Nebularine <-> Purine + Ribose 1-phosphate | cytosol | 2.4.2.1 | - | -
Shikimate:NADP+ 5-oxidoreductase | NADPH + H+ + 5-Dehydroshikimate -> NADP + Shikimate | cytosol | 1.1.1.25 | - | -
Lactaldehyde:NAD+ 1-oxidoreductase | NADH + H+ + 2-Oxopropanal -> NAD + Lactaldehyde | cytosol | 1.1.1.21 | - | -
Propane-1,2-diol:NAD+ 1-oxidoreductase | NADPH + H+ + Lactaldehyde -> NADP + 1,2-Propanediol | cytosol | 1.1.1.21 | - | -
5beta-Cholestan-3-one:NADP+ 4,5-oxidoreductase | NADPH + H+ + Cholestenone -> NADP + Coprostan-3-one | cytosol | 1.3.1.3 | - | -
2-Acyl-sn-glycero-3-phosphocholine acylhydrolase | H2O + 3-Lysolecithin -> Carboxylic acid + H+ + Glycerophosphocholine | cytosol | 3.1.1.5 | - | -
(R)-10-Hydroxystearate 10-hydro-lyase | H2O + Oleate -> (R)-10-Hydroxystearate | cytosol | 4.2.1.53 | - | -
D-O-Phosphoserine phosphohydrolase | H2O + D-O-Phosphoserine -> Phosphate + H+ + D-Serine | cytosol | 3.1.3.3 | - | -
2-Propyn-1-al:NAD+ oxidoreductase | H2O + NAD + 2-Propyn-1-al -> NADH + 2 H+ + Propynoate | cytosol | 1.2.1.3 | - | -
dTDPglucose 4-epimerase | dTDPglucose <-> dTDP-galactose | cytosol | 5.1.3.2 | - | -
2-Acetolactate methylmutase | 2-Oxo-3-hydroxyisovalerate -> ALCTT | cytosol | 5.4.99.3, 1.1.1.86 | - | -
3'-Ribonucleotide phosphohydrolase | H2O + 3'-Ribonucleotide -> Phosphate + H+ + Ribonucleoside | cytosol | 3.1.3.6 | - | -
(2R,3S)-2,3-dimethylmalate hydro-lyase (dimethylmaleate-forming) | (2R,3S)-2,3-Dimethylmalate <-> H2O + Dimethylmaleic acid | cytosol | 4.2.1.85 | - | -
N,N-dimethylaniline,NADPH:oxygen oxidoreductase(N-oxide-forming) | NADPH + O2 + H+ + N,N-Dimethylaniline -> H2O + NADP + N,N-Dimethylaniline N-oxide | cytosol | 1.14.13.8 | - | -
Nucleoside-2',3'-cyclic-phosphate 3'-nucleotidohydrolase | H2O + 2',3'-Cyclic nucleotide -> Nucleoside 3'-phosphate | cytosol | 3.1.4.16 | - | -
Galactosylglycerol galactohydrolase | H2O + Galactosylglycerol -> Glycerol + Galactose | cytosol | 3.2.1.23 | - | -
(S,S)-Butane-2,3-diol:NAD+ oxidoreductase | NAD + (S,S)-2,3-Butanediol <-> NADH + H+ + (S)-Acetoin | cytosol | 1.1.1.76 | - | -
Digalactosylceramide galactohydrolase | H2O + Digalactosylceramide -> Galactose + Cerebroside | cytosol | 3.2.1.22 | - | -
N-Acetylmuramoyl-Ala amidohydrolase | H2O + N-Acetylmuramoyl-Ala <-> L-Alanine + N-Acetyl-D-muramoate | cytosol | 3.5.1.28 | - | -
N-Acetylmuramoyl-Ala amidohydrolase | H2O + N-Acetylmuramoyl-Ala <-> L-Alanine + N-Acetylmuramate | cytosol | 3.5.1.28 | - | -
Trihexosylceramide N-acetylhexosaminohydrolase | H2O + Globoside -> N-Acetyl-D-chondrosamine + Trihexosylceramide | cytosol | 3.2.1.52 | - | -
3-Phospho-D-erythronate hydro-lyase | 3-Phospho-D-erythronate <-> H2O + Phosphoenol-4-deoxy-3-tetrulosonate | cytosol | 4.2.1.11 | - | -
(S)-4-Amino-5-oxopentanoate:NADP+ 5-oxidoreductase | NADP + Phosphate + L-Glutamate1-semialdehyde <-> NADPH + L-Glutamyl 1-phosphate | cytosol | 1.2.1.41 | - | -
Glycoprotein-N-acetyl-D-glucosaminyl-phospho-D-mannose | H2O + Glycoprotein N-acetyl-D-glucosaminyl-phospho-D-mannose -> N-Acetyl-D-glucosamine + Glycoprotein phospho-D-mannose | cytosol | 3.1.4.45 | - | -
ATP:N-acetyl-D-glucosamine 1-phosphotransferase | ATP + N-Acetyl-D-glucosamine <-> ADP + N-Acetyl-D-glucosamine1-phosphate | cytosol | 2.7.1.162 | - | -
Glycodeoxycholate amidohydrolase | H2O + Glycodeoxycholate <-> Glycine + Deoxycholate | cytosol | 3.5.1.24 | - | -
Taurodeoxycholate amidohydrolase | H2O + Taurodeoxycholate <-> Taurine + Deoxycholate | cytosol | 3.5.1.24 | - | -
1-(1-Alkenyl)-sn-glycero-3-phosphocholine acylhydrolase | H2O + 1-Alkenylglycerophosphocholine -> H+ + Glycerophosphocholine + Alkenate | cytosol | 3.1.1.5 | - | -
1-methyl-4-phenyl-1,2,3,6-tetrahydropyridine,NADPH:oxygen | O2 + Methane + MPTP -> Methanol + 1-Methyl-4-phenyl-1,2,3,6-tetrahydropyridine N-oxide | cytosol | 1.14.13.8 | - | -
UDPgalactose:beta-D-galactosyl-1,4-N-acetyl-D-glucosamine | UDP-galactose + N-Acetyllactosamine <-> UDP + alpha-D-Galactosyl-1,3-beta-D-galactosyl-1,4-N-acetyl-D-glucosamine | cytosol | 2.4.1.87 | - | -
UDPgalactose:beta-D-galactosyl-beta-1,4-N-acetyl-D-glucosaminyl- | UDP-galactose + beta-D-Galactosyl-beta-1,4-N-acetyl-D-glucosaminylglycopeptide <-> UDP + alpha-D-Galactosyl-1,3-D-galactosylbeta-1,4-N-acetyglucosaminyl- glycopeptide | cytosol | 2.4.1.87 | - | -
ATP:L-methione S-adenosyltransferase | H2O + ATP + Selenomethionine <-> Phosphate + PPi + Se-Adenosylselenomethionine | cytosol | 2.5.1.6 | - | -
dTDP-6-deoxy-L-mannose:NADP+ 4-oxidoreductase | NADPH + H+ + GDP-4-oxo-L-rhamnose -> NADP + GDP-L-rhamnose | cytosol | 1.1.1.133 | - | -
rxn03282 | NAD + 5beta-Cholestane-3alpha,7alpha,26-triol <-> NADH + H+ + 3alpha,7alpha-Dihydroxy-5beta-cholestan-26-al | cytosol | 1.1.1.1 | - | -
3alpha,7alpha-Dihydroxy-5beta-cholestan-26-al:NAD+ oxidoreductase | H2O + NAD + 3alpha,7alpha-Dihydroxy-5beta-cholestan-26-al -> NADH + 2 H+ + 3alpha,7alpha-Dihydroxy-5beta-cholestanate | cytosol | 1.2.1.3 | - | -
Propanoyl-CoA:acetyl-CoA C-acyltransferase | CoA + 3alpha,7alpha-Dihydroxy-5beta-24-oxocholestanoyl-CoA -> Propionyl-CoA + Chenodeoxyglycocholoyl-CoA | cytosol | 2.3.1.16 | - | -
Undecaprenyl-diphospho-N-acetylmuramoyl-(N-acetylglucosamine)- | ATP + NH3 + Undecaprenyl-diphospho-N-acetylmuramoyl--N-acetylglucosamine-L-ala-D-glu-meso-2-6-diaminopimeloyl-D-ala-D-ala -> ADP + Phosphate + H+ + Undecaprenyl-diphospho-N-acetylmuramoyl-(N-acetylglucosamine)-L-alanyl-D-glutaminyl-meso-2,6-diaminopimeloyl-D-alanyl-D-alanine | cytosol | 6.3.1.2 | - | -
Gal-beta1->3GalNAc-beta1->4Gal-beta1->4Glc-beta1->1'Cer | H2O + GA1 -> Galactose + GA2 | cytosol | 3.2.1.23 | - | -
beta-D-Galactosyl-1,4-beta-D-glucosylceramide | H2O + GA2 -> N-Acetyl-D-chondrosamine + LacCer | cytosol | 3.2.1.52 | - | -
Acylneuraminyl hydrolase | H2O + GQ1 -> Neu5Ac + GT1b | cytosol | 3.2.1.18 | - | -
rxn03467 | H2O + GT1b -> Neu5Ac + GD1b | cytosol | 3.2.1.18 | - | -
rxn03548 | trans-3-Chloro-2-propene-1-ol -> 2 H+ + 3-Chloroallyl aldehyde | cytosol | 1.1.1.1 | - | -
ADPglucose:sn-glycerol-3-phosphate 2-beta-D-glucosyltransferase | H2O + 3-Chloroallyl aldehyde -> 3 H+ + cis-3-Chloroacrylic acid | cytosol | 1.2.1.3 | - | -
rxn03549 | cis-3-Chloro-2-propene-1-ol -> 2 H+ + 3-Chloroallyl aldehyde | cytosol | 1.1.1.1 | - | -
trans-hexaprenyltranstransferase | Isopentenyldiphosphate + all-trans-Hexaprenyl diphosphate -> PPi + all-trans-Heptaprenyl diphosphate | cytosol | 2.5.1.30 | - | -
1,5-Anhydro-D-glucitol:NADP oxidoreductase | NADPH + H+ + 1,5-Anhydro-D-fructose -> NADP + 1,5-Anhydroglucitol | cytosol | 1.1.1.263 | - | -
nitric oxide, NAD(P)H2:oxygen oxidoreductase | NADH + 2 O2 + 2 NO -> NAD + H+ + 2 Nitrate | cytosol | 1.14.12.17 | - | -
nitric oxide, NADPH2:oxygen oxidoreductase | NADPH + 2 O2 + 2 NO -> NADP + H+ + 2 Nitrate | cytosol | 1.14.12.17 | - | -
S-adenosyl-L-methionine:(E)-prop-1-ene-1,2,3-tricarboxylate | S-Adenosyl-L-methionine + trans-Aconitate -> S-Adenosyl-homocysteine + (E)-3-(Methoxycarbonyl)pent-2-enedioate | cytosol | 2.1.1.144 | - | -
L-iditol:NAD+ 2-oxidoreductase | NADH + H+ + L-Sorbose -> NAD + L-Iditol | cytosol | 1.1.1.14 | - | -
di-trans,poly-cis-decaprenyl-diphosphate:isopentenyl-diphosphate | Isopentenyldiphosphate + all trans Decaprenyl diphosphate -> PPi + Bactoprenyl diphosphate | cytosol | 2.5.1.31 | - | -
murein polymerizing transglycosylase 2 (three linked units) | Undecaprenyl-diphospho-N-acetylmuramoyl--N-acetylglucosamine-L-ala-D-glu-meso-2-6-diaminopimeloyl-D-ala-D-ala + two linked disacharide pentapeptide murein units (uncrosslinked, middle of chain) <-> Bactoprenyl diphosphate + three linked disacharide pentapeptide murein units (uncrosslinked, middle of chain) | cytosol | - | - | -
murein crosslinking transpeptidase 1A:(A2pm->D-ala) (periplasm) | three linked disacharide pentapeptide murein units (uncrosslinked, middle of chain) <-> 2 D-Alanine + three disacharide linked murein units (pentapeptide crosslinked tetrapeptide (A2pm->D-ala) tetrapeptide corsslinked tetrapeptide (A2pm->D-ala)) (middle of chain) | cytosol | - | - | -
murein D,D-carboxypeptidase (murein5px4p) (periplasm) | H2O + two disacharide linked murein units, pentapeptide crosslinked tetrapeptide (A2pm->D-ala) (middle of chain) <-> D-Alanine + two disacharide linked murein units, tetrapeptide corsslinked tetrapeptide (A2pm->D-ala) (middle of chain) | cytosol | 3.4.16.4 | - | -
murein D,D-carboxypeptidase (murein5px4px4p) (periplasm) | H2O + three disacharide linked murein units (pentapeptide crosslinked tetrapeptide (A2pm->D-ala) tetrapeptide corsslinked tetrapeptide (A2pm->D-ala)) (middle of chain) <-> D-Alanine + three disacharide linked murein units (tetrapeptide crosslinked tetrapeptide (A2pm->D-ala) & tetrapeptide corsslinked tetrapeptide (A2pm->D-ala)) (middle of chain) | cytosol | 3.4.16.4 | - | -
murein D,D-carboxypeptidase (murein5p5p) (periplasm) | H2O + two linked disacharide pentapeptide murein units (uncrosslinked, middle of chain) <-> D-Alanine + two linked disacharide pentapeptide and tetrapeptide murein units (uncrosslinked, middle of chain) | cytosol | 3.4.16.4 | - | -
murein D,D-carboxypeptidase (murein5p4p) (periplasm) | H2O + two linked disacharide pentapeptide and tetrapeptide murein units (uncrosslinked, middle of chain) <-> D-Alanine + two linked disacharide tetrapeptide murein units (uncrosslinked, middle of chain) | cytosol | 3.4.16.4 | - | -
murein D,D-carboxypeptidase (murein5p3p) (periplasm) | H2O + two linked disacharide pentapeptide and tripeptide murein units (uncrosslinked, middle of chain) <-> D-Alanine + two linked disacharide tetrapeptide and tripeptide murein units (uncrosslinked, middle of chain) | cytosol | 3.4.16.4 | - | -
murein L,D-carboxypeptidase (murein4p3p) (periplasm) | H2O + two linked disacharide tetrapeptide and tripeptide murein units (uncrosslinked, middle of chain) <-> D-Alanine + two linked disacharide tripeptide murein units (uncrosslinked, middle of chain) | cytosol | 3.4.17.13 | - | -
D-alanine-poly(phosphoribitol) ligase | 45 ATP + 45 D-Alanine + Prenol-45n teichoic acid -> 45 PPi + 45 AMP + Prenol-45n teichoic acid-alanine substituted | cytosol | 6.1.1.13 | - | -
murein D,D-endopeptidase (murein5px4p) (periplasm) | H2O + two disacharide linked murein units, pentapeptide crosslinked tetrapeptide (A2pm->D-ala) (middle of chain) <-> two linked disacharide pentapeptide and tetrapeptide murein units (uncrosslinked, middle of chain) | cytosol | - | - | -
5'-ribonucleotide phosphohydrolase | H2O + 5'-Ribonucleotide -> Phosphate + H+ + Ribonucleoside | cytosol | 3.1.3.5 | - | -
rxn05778 | NADH + NH3 + 2-Oxo acid -> H2O + NAD + alpha-Amino acid | cytosol | 1.4.1.1, 1.4.1.2, 1.4.1.3, 1.4.1.4, 1.4.1.5, 1.4.1.7, 1.4.1.8, 1.4.1.9, 1.4.1.10, 1.4.1.12, 1.4.1.15, 1.4.1.19, 1.4.1.20 | - | -
rxn05779 | NADPH + NH3 + 2-Oxo acid -> H2O + NADP + alpha-Amino acid | cytosol | 1.4.1.1, 1.4.1.2, 1.4.1.3, 1.4.1.4, 1.4.1.5, 1.4.1.7, 1.4.1.8, 1.4.1.9, 1.4.1.10, 1.4.1.12, 1.4.1.15, 1.4.1.19, 1.4.1.20 | - | -
Aldehyde:NAD+ oxidoreductase | H2O + NAD + RCHO -> NADH + Carboxylic acid + 2 H+ | cytosol | 1.2.1.3 | - | -
Secondary_alcohol:NAD+ oxidoreductase | NADH + H+ + Ketone -> NAD + Secondary alcohol | cytosol | 1.1.1.1 | - | -
Carboxylic-ester hydrolase | H2O + Carboxylic ester -> Carboxylic acid + Alcohol + H+ | cytosol | 3.1.1.1 | - | -
Dethiobiotin:sulfur sulfurtransferase | 2 S-Adenosyl-L-methionine + S + Dethiobiotin -> 2 L-Methionine + BIOT + 2 5'-Deoxyadenosine | cytosol | 2.8.1.6 | - | -
Formate acetyltransferase-glycine | S-Adenosyl-L-methionine + Dihydroflavodoxin + [Formate C-acetyltransferase]-glycine <-> L-Methionine + 5'-Deoxyadenosine + Flavodoxin semiquinone + [Formate C-acetyltransferase]-glycin-2-yl radical | cytosol | 1.97.1.4 | - | -
L-Histidinal:NAD+ oxidoreductase | 2 NADH + H+ + L-Histidine -> H2O + 2 NAD + L-Histidinal | cytosol | 1.1.1.23 | - | -
2-Lysophosphatidylcholine acylhydrolase | 2 H2O + Lecithin -> 2 Carboxylic acid + 2 H+ + Glycerophosphocholine | cytosol | 3.1.1.5 | - | -
acyl-[acyl-carrier-protein]:NAD+ oxidoreductase | NADH + H+ + trans-2,3-Dehydroacyl-[acyl-carrier protein] -> NAD + Acyl-[acyl-carrier protein] | cytosol | 1.3.1.9 | - | -
Acyl-[acyl-carrier protein]:NADP+ oxidoreductase (A-specific) | NADPH + H+ + trans-2,3-Dehydroacyl-[acyl-carrier protein] -> NADP + Acyl-[acyl-carrier protein] | cytosol | 1.3.1.10, 1.3.1.39 | - | -
NADH:ubiquinone oxidoreductase | NADH + H+ + Q -> NAD + QH2 | cytosol | 1.6.5.3 | - | -
Protein glutamine amidohydrolase | H2O + Protein glutamine -> NH3 + Protein glutamate | cytosol | 3.5.1.44 | - | -
UDPgalactose:beta-D-galactosyl-1,4-N-acetyl-D-glucosaminide | UDP-galactose + beta-D-Galactosyl-1,4-N-acetyl-D-glucosaminyl-R <-> UDP + alpha-D-Galactosyl-1,3-beta-D-galactosyl-1,4-N-acetyl-D- glucosaminyl-R | cytosol | 2.4.1.87 | - | -
rxn06285 | S-Adenosyl-L-methionine + DNA adenine -> S-Adenosyl-homocysteine + H+ + DNA 6-methylaminopurine | cytosol | 2.1.1.72 | - | -
tRNA-uridine uracilmutase | tRNA uridine -> tRNA pseudouridine | cytosol | 5.4.99.12 | - | -
alpha-L-fucoside fucohydrolase | H2O + alpha-L-Fucoside -> Alcohol + L-Fucose | cytosol | 3.2.1.51 | - | -
(3R)-3-Hydroxyacyl-CoA hydro-lyase | (R)-3-Hydroxyacyl-CoA <-> H2O + cis-2,3-Dehydroacyl-CoA | cytosol | 4.2.1.17 | - | -
ADP-D-ribosyl-[dinitrogen reductase] ADPribosylhydrolase | H2O + ADP-D-ribosyl-[dinitrogen reductase] <-> ADP-D-ribose + [Dinitrogen reductase] | cytosol | 3.2.2.24 | - | -
rxn06394 | H2O + GM3 -> Neu5Ac + LacCer | cytosol | 3.2.1.18 | - | -
5,10-Methylenetetrahydrofolate:tRNA-UpsiC | 5-10-Methylenetetrahydrofolate + FADH2 + tRNA UpsiC -> FAD + Tetrahydrofolate + tRNA TpsiC | cytosol | 2.1.1.74 | - | -
tRNA-guanine:queuine tRNA-ribosyltransferase | Base Q + tRNA guanine -> H+ + Guanine + tRNA queuine | cytosol | 2.4.2.29 | - | -
Monoamide of a dicarboxylic acid amidohydrolase | H2O + Monoamide of a dicarboxylic acid -> NH3 + Dicarboxylate | cytosol | 3.5.1.3 | - | -
S-(2-Hydroxyacyl)glutathione hydrolase | H2O + S-(2-Hydroxyacyl)glutathione -> GSH + 2-Hydroxy carboxylate | cytosol | 3.1.2.6 | - | -
arsenate reductase | 2 GSH + 2 H+ + Arsenate <-> H2O + Oxidized glutathione + Arsenite | cytosol | 1.20.4.1 | - | -